One subsystem of Listeria_innocua_Clip11262_SEED_model (yw595/SEED), a genome-scale metabolic model of Listeria innocua Clip11262: 7 reactions and 1 gene.

reaction | equation | compartment | EC | gene rule | PMID
myristoyl-CoA:acetylCoA C-myristoyltransferase | Acetyl-CoA + Myristoyl-CoA <=> CoA + 3-Oxopalmitoyl-CoA | cytosol | 2.3.1.16 | peg.1442 | -
Hexanoyl-CoA:acetyl-CoA C-acyltransferase | Acetyl-CoA + Hexanoyl-CoA <=> CoA + 3-Oxooctanoyl-CoA | cytosol | 2.3.1.16 | peg.1442 | -
Acetyl-CoA:acetyl-CoA C-acetyltransferase | Acetyl-CoA + Butyryl-CoA <=> CoA + 3-Oxohexanoyl-CoA | cytosol | 2.3.1.9 | peg.1442 | -
Decanoyl-CoA:acetyl-CoA C-acyltransferase | Acetyl-CoA + Decanoyl-CoA <=> CoA + 3-Oxododecanoyl-CoA | cytosol | 2.3.1.16 | peg.1442 | -
Lauroyl-CoA:acetyl-CoA C-acyltransferase | Acetyl-CoA + Lauroyl-CoA <=> CoA + 3-Oxotetradecanoyl-CoA | cytosol | 2.3.1.16 | peg.1442 | -
Acetyl-CoA:acetyl-CoA C-acetyltransferase | 2 Acetyl-CoA <=> CoA + Acetoacetyl-CoA | cytosol | 2.3.1.9 | peg.1442 | -
Octanoyl-CoA:acetyl-CoA C-acyltransferase | Acetyl-CoA + Octanoyl-CoA <=> CoA + 3-Oxodecanoyl-CoA | cytosol | 2.3.1.16 | peg.1442 | -

Subsystem: n-Phenylalkanoic acid degradation